D-Amino acid metabolism - Acinetobacter sp. ASP199
KEGG pathway acaq00470
Organism: Acinetobacter sp. ASP199 (Prokaryotes > Bacteria > other Gammaproteobacteria > Acinetobacter)
The steps and any description are KEGG's general ones. This genome's genes are matched to them by orthology.
Only part of this genome's gene assignments is listed here.
Class: Metabolism > Metabolism of other amino acids

## Reactions
* LL-2,6-Diaminoheptanedioate <=> meso-2,6-Diaminoheptanedioate (R02735, EC 5.1.1.7). Catalysed by diaminopimelate epimerase: dapF (IHE35_10155).
